Pathway: Metabolic pathways - Halioglobus maricola (part 2 of 7)
KEGG pathway halc01100
Organism: Halioglobus maricola (Prokaryotes > Bacteria > other Gammaproteobacteria > Halioglobus)
Derived from the reference map by orthology, which does not show that the pathway is active here.

## De novo purine biosynthesis, PRPP + glutamine => IMP (module M00048, complete in this genome)
5. 2-(Formamido)-N1-(5'-phosphoribosyl)acetamidine <=> Aminoimidazole ribotide. ATP + 2-(Formamido)-N1-(5'-phosphoribosyl)acetamidine <=> ADP + Orthophosphate + Aminoimidazole ribotide (R04208, EC 6.3.3.1). Catalysed by phosphoribosylformylglycinamidine cyclo-ligase: EY643_04020.
6. Aminoimidazole ribotide <=> 5-Carboxyamino-1-(5-phospho-D-ribosyl)imidazole. ATP + Aminoimidazole ribotide + HCO3- <=> ADP + Orthophosphate + 5-Carboxyamino-1-(5-phospho-D-ribosyl)imidazole (R07404, EC 6.3.4.18). Catalysed by 5-(carboxyamino)imidazole ribonucleotide synthase: EY643_12020.
7. 5-Carboxyamino-1-(5-phospho-D-ribosyl)imidazole <=> 1-(5-Phospho-D-ribosyl)-5-amino-4-imidazolecarboxylate (R07405, EC 5.4.99.18). Catalysed by 5-(carboxyamino)imidazole ribonucleotide mutase: purE (EY643_12025).
8. 1-(5-Phospho-D-ribosyl)-5-amino-4-imidazolecarboxylate <=> 1-(5'-Phosphoribosyl)-5-amino-4-(N-succinocarboxamide)-imidazole. ATP + 1-(5-Phospho-D-ribosyl)-5-amino-4-imidazolecarboxylate + L-Aspartate <=> ADP + Orthophosphate + 1-(5'-Phosphoribosyl)-5-amino-4-(N-succinocarboxamide)-imidazole (R04591, EC 6.3.2.6). Catalysed by phosphoribosylaminoimidazole-succinocarboxamide synthase: EY643_07370.
9. 1-(5'-Phosphoribosyl)-5-amino-4-(N-succinocarboxamide)-imidazole <=> 1-(5'-Phosphoribosyl)-5-amino-4-imidazolecarboxamide. 1-(5'-Phosphoribosyl)-5-amino-4-(N-succinocarboxamide)-imidazole <=> Fumarate + 1-(5'-Phosphoribosyl)-5-amino-4-imidazolecarboxamide (R04559, EC 4.3.2.2). Catalysed by adenylosuccinate lyase: EY643_10190.
10. 1-(5'-Phosphoribosyl)-5-amino-4-imidazolecarboxamide <=> 1-(5'-Phosphoribosyl)-5-formamido-4-imidazolecarboxamide. 10-Formyltetrahydrofolate + 1-(5'-Phosphoribosyl)-5-amino-4-imidazolecarboxamide <=> Tetrahydrofolate + 1-(5'-Phosphoribosyl)-5-formamido-4-imidazolecarboxamide (R04560, EC 2.1.2.3). Catalysed by phosphoribosylaminoimidazolecarboxamide formyltransferase / IMP cyclohydrolase: purH (EY643_01835).
11. 1-(5'-Phosphoribosyl)-5-formamido-4-imidazolecarboxamide <=> IMP. IMP + H2O <=> 1-(5'-Phosphoribosyl)-5-formamido-4-imidazolecarboxamide (R01127, EC 3.5.4.10). Catalysed by phosphoribosylaminoimidazolecarboxamide formyltransferase / IMP cyclohydrolase: purH.

## Histidine biosynthesis, PRPP => histidine (module M00026, complete in this genome)
1. 5-Phospho-alpha-D-ribose 1-diphosphate <=> 1-(5-Phospho-D-ribosyl)-ATP. 1-(5-Phospho-D-ribosyl)-ATP + Diphosphate <=> ATP + 5-Phospho-alpha-D-ribose 1-diphosphate (R01071, EC 2.4.2.17). Catalysed by ATP phosphoribosyltransferase: EY643_04475; ATP phosphoribosyltransferase regulatory subunit: EY643_02330.
2. 1-(5-Phospho-D-ribosyl)-ATP <=> Phosphoribosyl-AMP. 1-(5-Phospho-D-ribosyl)-ATP + H2O <=> Phosphoribosyl-AMP + Diphosphate (R04035, EC 3.6.1.31). Catalysed by phosphoribosyl-ATP pyrophosphohydrolase: EY643_18665.
3. Phosphoribosyl-AMP <=> 5-(5-Phospho-D-ribosylaminoformimino)-1-(5-phosphoribosyl)-imidazole-4-carboxamide. Phosphoribosyl-AMP + H2O <=> 5-(5-Phospho-D-ribosylaminoformimino)-1-(5-phosphoribosyl)-imidazole-4-carboxamide (R04037, EC 3.5.4.19). Catalysed by phosphoribosyl-AMP cyclohydrolase: hisI (EY643_18660).
4. 5-(5-Phospho-D-ribosylaminoformimino)-1-(5-phosphoribosyl)-imidazole-4-carboxamide <=> N-(5'-Phospho-D-1'-ribulosylformimino)-5-amino-1-(5''-phospho-D-ribosyl)-4-imidazolecarboxamide (R04640, EC 5.3.1.16). Catalysed by phosphoribosylformimino-5-aminoimidazole carboxamide ribotide isomerase: hisA (EY643_08085).
5. N-(5'-Phospho-D-1'-ribulosylformimino)-5-amino-1-(5''-phospho-D-ribosyl)-4-imidazolecarboxamide <=> D-erythro-1-(Imidazol-4-yl)glycerol 3-phosphate. N-(5'-Phospho-D-1'-ribulosylformimino)-5-amino-1-(5''-phospho-D-ribosyl)-4-imidazolecarboxamide + L-Glutamine <=> D-erythro-1-(Imidazol-4-yl)glycerol 3-phosphate + 1-(5'-Phosphoribosyl)-5-amino-4-imidazolecarboxamide + L-Glutamate (R04558, EC 4.3.2.10). Catalysed by imidazole glycerol-phosphate synthase subunit HisF: hisF (EY643_18855); imidazole glycerol-phosphate synthase subunit HisH: hisH (EY643_18860).
6. D-erythro-1-(Imidazol-4-yl)glycerol 3-phosphate <=> 3-(Imidazol-4-yl)-2-oxopropyl phosphate. D-erythro-1-(Imidazol-4-yl)glycerol 3-phosphate <=> 3-(Imidazol-4-yl)-2-oxopropyl phosphate + H2O (R03457, EC 4.2.1.19). Catalysed by imidazoleglycerol-phosphate dehydratase: hisB (EY643_18865).
7. 3-(Imidazol-4-yl)-2-oxopropyl phosphate <=> L-Histidinol phosphate. L-Histidinol phosphate + 2-Oxoglutarate <=> 3-(Imidazol-4-yl)-2-oxopropyl phosphate + L-Glutamate (R03243, EC 2.6.1.9). Catalysed by histidinol-phosphate aminotransferase: EY643_10545.
8. L-Histidinol phosphate <=> L-Histidinol. L-Histidinol phosphate + H2O <=> L-Histidinol + Orthophosphate (R03013, EC 3.1.3.15). Catalysed by histidinol-phosphatase: EY643_18465.
9. L-Histidinol <=> L-Histidinal. L-Histidinol + NAD+ <=> L-Histidinal + NADH + H+ (R03012, EC 1.1.1.23). Catalysed by histidinol dehydrogenase: hisD (EY643_04480).
10. L-Histidinal <=> L-Histidine. L-Histidinal + H2O + NAD+ <=> L-Histidine + NADH + H+ (R01163, EC 1.1.1.23). Catalysed by histidinol dehydrogenase: hisD.

## Glycolysis (Embden-Meyerhof pathway), glucose => pyruvate (module M00001, complete in this genome)
1. alpha-D-Glucose <=> alpha-D-Glucose 6-phosphate. ATP + alpha-D-Glucose <=> ADP + alpha-D-Glucose 6-phosphate (R01786, EC 2.7.1.2). Catalysed by glucokinase: glk (EY643_18380).
2. alpha-D-Glucose 6-phosphate <=> D-Fructose 6-phosphate (R13199, EC 5.3.1.9). Catalysed by glucose-6-phosphate isomerase: EY643_16420.
3. D-Fructose 6-phosphate <=> D-Fructose 1,6-bisphosphate. ATP + D-Fructose 6-phosphate <=> ADP + D-Fructose 1,6-bisphosphate (R00756, EC 2.7.1.11). Catalysed by ATP-dependent phosphofructokinase / diphosphate-dependent phosphofructokinase: EY643_16325.
4. D-Fructose 1,6-bisphosphate <=> Glycerone phosphate + D-Glyceraldehyde 3-phosphate (R01068, EC 4.1.2.13). Catalysed by fructose-bisphosphate aldolase, class II: EY643_18995.
5. Glycerone phosphate <=> D-Glyceraldehyde 3-phosphate. D-Glyceraldehyde 3-phosphate <=> Glycerone phosphate (R01015, EC 5.3.1.1). Catalysed by triosephosphate isomerase (TIM): EY643_03530.
6. D-Glyceraldehyde 3-phosphate <=> 3-Phospho-D-glyceroyl phosphate. D-Glyceraldehyde 3-phosphate + Orthophosphate + NAD+ <=> 3-Phospho-D-glyceroyl phosphate + NADH + H+ (R01061, EC 1.2.1.12). Catalysed by glyceraldehyde 3-phosphate dehydrogenase (phosphorylating): EY643_10985, gap (EY643_13440), EY643_13445.
7. 3-Phospho-D-glyceroyl phosphate <=> 3-Phospho-D-glycerate. ATP + 3-Phospho-D-glycerate <=> ADP + 3-Phospho-D-glyceroyl phosphate (R01512, EC 2.7.2.3). Catalysed by phosphoglycerate kinase: EY643_19000.
8. 3-Phospho-D-glycerate <=> 2-Phospho-D-glycerate. 2-Phospho-D-glycerate <=> 3-Phospho-D-glycerate (R01518, EC 5.4.2.12). Catalysed by 2,3-bisphosphoglycerate-independent phosphoglycerate mutase: EY643_18835.
9. 2-Phospho-D-glycerate <=> Phosphoenolpyruvate. 2-Phospho-D-glycerate <=> Phosphoenolpyruvate + H2O (R00658, EC 4.2.1.11). Catalysed by enolase 1/2/3: EY643_07585.
10. Phosphoenolpyruvate <=> Pyruvate. ATP + Pyruvate <=> ADP + Phosphoenolpyruvate (R00200, EC 2.7.1.40). Catalysed by pyruvate kinase: pyk (EY643_18375).

## Lysine biosynthesis, succinyl-DAP pathway, aspartate => lysine (module M00016, complete in this genome)
1. L-Aspartate <=> 4-Phospho-L-aspartate. ATP + L-Aspartate <=> ADP + 4-Phospho-L-aspartate (R00480, EC 2.7.2.4). Catalysed by aspartate kinase: EY643_13880.
2. 4-Phospho-L-aspartate <=> L-Aspartate 4-semialdehyde. L-Aspartate 4-semialdehyde + Orthophosphate + NADP+ <=> 4-Phospho-L-aspartate + NADPH + H+ (R02291, EC 1.2.1.11). Catalysed by aspartate-semialdehyde dehydrogenase: EY643_11290.
3. L-Aspartate 4-semialdehyde <=> (2S,4S)-4-Hydroxy-2,3,4,5-tetrahydrodipicolinate. L-Aspartate 4-semialdehyde + Pyruvate <=> (2S,4S)-4-Hydroxy-2,3,4,5-tetrahydrodipicolinate + H2O (R10147, EC 4.3.3.7). Catalysed by 4-hydroxy-tetrahydrodipicolinate synthase: EY643_04285.
4. (2S,4S)-4-Hydroxy-2,3,4,5-tetrahydrodipicolinate <=> 2,3,4,5-Tetrahydrodipicolinate. 2,3,4,5-Tetrahydrodipicolinate + NAD+ + H2O <=> (2S,4S)-4-Hydroxy-2,3,4,5-tetrahydrodipicolinate + NADH + H+ (R04198, EC 1.17.1.8). Catalysed by 4-hydroxy-tetrahydrodipicolinate reductase: EY643_14445. Alternatively: 2,3,4,5-Tetrahydrodipicolinate + NADP+ + H2O <=> (2S,4S)-4-Hydroxy-2,3,4,5-tetrahydrodipicolinate + NADPH + H+ (R04199, EC 1.17.1.8). Catalysed by 4-hydroxy-tetrahydrodipicolinate reductase: EY643_14445.
5. 2,3,4,5-Tetrahydrodipicolinate <=> N-Succinyl-2-L-amino-6-oxoheptanedioate. Succinyl-CoA + 2,3,4,5-Tetrahydrodipicolinate + H2O <=> CoA + N-Succinyl-2-L-amino-6-oxoheptanedioate (R04365, EC 2.3.1.117). Catalysed by 2,3,4,5-tetrahydropyridine-2,6-dicarboxylate N-succinyltransferase: dapD (EY643_04330).
6. N-Succinyl-2-L-amino-6-oxoheptanedioate <=> N-Succinyl-LL-2,6-diaminoheptanedioate. N-Succinyl-LL-2,6-diaminoheptanedioate + 2-Oxoglutarate <=> N-Succinyl-2-L-amino-6-oxoheptanedioate + L-Glutamate (R04475, EC 2.6.1.17). Catalysed by acetylornithine/N-succinyldiaminopimelate aminotransferase: EY643_15470; N-succinyldiaminopimelate aminotransferase: dapC (EY643_03695).
7. N-Succinyl-LL-2,6-diaminoheptanedioate <=> LL-2,6-Diaminoheptanedioate. N-Succinyl-LL-2,6-diaminoheptanedioate + H2O <=> Succinate + LL-2,6-Diaminoheptanedioate (R02734, EC 3.5.1.18). Catalysed by succinyl-diaminopimelate desuccinylase: EY643_04325.
8. LL-2,6-Diaminoheptanedioate <=> meso-2,6-Diaminoheptanedioate (R02735, EC 5.1.1.7). Catalysed by diaminopimelate epimerase: EY643_16495.
9. meso-2,6-Diaminoheptanedioate <=> L-Lysine. meso-2,6-Diaminoheptanedioate <=> L-Lysine + CO2 (R00451, EC 4.1.1.20). Catalysed by diaminopimelate decarboxylase: lysA (EY643_16490).

## Riboflavin biosynthesis, plants and bacteria, GTP => riboflavin/FMN/FAD (module M00125, complete in this genome)
1. GTP <=> 2,5-Diamino-6-(5-phospho-D-ribosylamino)pyrimidin-4(3H)-one. GTP + 4 H2O <=> Formate + 2,5-Diamino-6-(5-phospho-D-ribosylamino)pyrimidin-4(3H)-one + 2 Orthophosphate (R00425, EC 3.5.4.25). Catalysed by GTP cyclohydrolase II: ribA (EY643_02855); 3,4-dihydroxy 2-butanone 4-phosphate synthase / GTP cyclohydrolase II: ribB (EY643_02825), ribB (EY643_09215).
2. 2,5-Diamino-6-(5-phospho-D-ribosylamino)pyrimidin-4(3H)-one <=> 5-Amino-6-(5'-phosphoribosylamino)uracil. 2,5-Diamino-6-(5-phospho-D-ribosylamino)pyrimidin-4(3H)-one + H2O <=> 5-Amino-6-(5'-phosphoribosylamino)uracil + Ammonia (R03459, EC 3.5.4.26). Catalysed by diaminohydroxyphosphoribosylaminopyrimidine deaminase / 5-amino-6-(5-phosphoribosylamino)uracil reductase: ribD (EY643_02815).
3. 5-Amino-6-(5'-phosphoribosylamino)uracil <=> 5-Amino-6-(5'-phospho-D-ribitylamino)uracil. 5-Amino-6-(5'-phospho-D-ribitylamino)uracil + NADP+ <=> 5-Amino-6-(5'-phosphoribosylamino)uracil + NADPH + H+ (R03458, EC 1.1.1.193). Catalysed by diaminohydroxyphosphoribosylaminopyrimidine deaminase / 5-amino-6-(5-phosphoribosylamino)uracil reductase: ribD.
4. 5-Amino-6-(5'-phospho-D-ribitylamino)uracil <=> 5-Amino-6-(1-D-ribitylamino)uracil. 5-Amino-6-(5'-phospho-D-ribitylamino)uracil + H2O <=> 5-Amino-6-(1-D-ribitylamino)uracil + Orthophosphate (R07280, EC 3.1.3.104). Catalysed by FMN hydrolase / 5-amino-6-(5-phospho-D-ribitylamino)uracil phosphatase: EY643_16510.
5. New starting compound: D-Ribulose 5-phosphate <=> L-3,4-Dihydroxybutan-2-one 4-phosphate. D-Ribulose 5-phosphate <=> L-3,4-Dihydroxybutan-2-one 4-phosphate + Formate (R07281, EC 4.1.99.12). Catalysed by 3,4-dihydroxy 2-butanone 4-phosphate synthase / GTP cyclohydrolase II: ribB.
6. 5-Amino-6-(1-D-ribitylamino)uracil + L-3,4-Dihydroxybutan-2-one 4-phosphate <=> 6,7-Dimethyl-8-(D-ribityl)lumazine. 5-Amino-6-(1-D-ribitylamino)uracil + L-3,4-Dihydroxybutan-2-one 4-phosphate <=> 6,7-Dimethyl-8-(D-ribityl)lumazine + 2 H2O + Orthophosphate (R04457, EC 2.5.1.78). Catalysed by 6,7-dimethyl-8-ribityllumazine synthase: EY643_02830.
7. 6,7-Dimethyl-8-(D-ribityl)lumazine <=> Riboflavin. 2 6,7-Dimethyl-8-(D-ribityl)lumazine <=> Riboflavin + 5-Amino-6-(1-D-ribitylamino)uracil (R00066, EC 2.5.1.9). Catalysed by riboflavin synthase: EY643_02820.
8. Riboflavin <=> FMN. ATP + Riboflavin <=> ADP + FMN (R00549, EC 2.7.1.26). Catalysed by riboflavin kinase / FMN adenylyltransferase: EY643_03750.
9. FMN <=> FAD. ATP + FMN <=> Diphosphate + FAD (R00161, EC 2.7.7.2). Catalysed by riboflavin kinase / FMN adenylyltransferase: EY643_03750.

## Ubiquinone biosynthesis, prokaryotes, chorismate (+ polyprenyl-PP) => ubiquinol (module M00117, complete in this genome)
1. Chorismate <=> 4-Hydroxybenzoate. 4-Hydroxybenzoate + Pyruvate <=> Chorismate (R01302, EC 4.1.3.40). Catalysed by chorismate lyase: EY643_19270.
2. 4-Hydroxybenzoate + all-trans-Polyprenyl diphosphate <=> 4-Hydroxy-3-polyprenylbenzoate. all-trans-Polyprenyl diphosphate + 4-Hydroxybenzoate <=> 4-Hydroxy-3-polyprenylbenzoate + Diphosphate (R05000, EC 2.5.1.39). Catalysed by 4-hydroxybenzoate polyprenyltransferase: EY643_19275.
3. 4-Hydroxy-3-polyprenylbenzoate <=> 2-Polyprenylphenol. 2-Polyprenylphenol + CO2 <=> 4-Hydroxy-3-polyprenylbenzoate (R04985, EC 4.1.1.98). Catalysed by 4-hydroxy-3-polyprenylbenzoate decarboxylase: EY643_15755; flavin prenyltransferase: EY643_18250.
4. 2-Polyprenylphenol <=> 2-Polyprenyl-6-hydroxyphenol. 2-Polyprenylphenol + NADPH + H+ + Oxygen <=> 2-Polyprenyl-6-hydroxyphenol + NADP+ + H2O (R08768, EC 1.14.13.240). Catalysed by 2-polyprenylphenol 6-hydroxylase: EY643_18480.
5. 2-Polyprenyl-6-hydroxyphenol <=> 2-Polyprenyl-6-methoxyphenol. 2-Polyprenyl-6-hydroxyphenol + S-Adenosyl-L-methionine <=> 2-Polyprenyl-6-methoxyphenol + S-Adenosyl-L-homocysteine (R08769, EC 2.1.1.222). Catalysed by 2-polyprenyl-6-hydroxyphenyl methylase / 3-demethylubiquinone-9 3-methyltransferase: ubiG (EY643_06485).
6. 2-Polyprenyl-6-methoxyphenol <=> 2-Methoxy-6-all-trans-polyprenyl-1,4-benzoquinol. 2-Polyprenyl-6-methoxyphenol + Oxygen <=> 2-Methoxy-6-all-trans-polyprenyl-1,4-benzoquinol + H2O (R12658, EC 1.14.13.-). Catalysed by 2-octaprenyl-6-methoxyphenol hydroxylase: EY643_18485.
7. 2-Methoxy-6-all-trans-polyprenyl-1,4-benzoquinol <=> 5-Methoxy-2-methyl-3-(all-trans-polyprenyl)benzene-1,4-diol. S-Adenosyl-L-methionine + 2-Methoxy-6-all-trans-polyprenyl-1,4-benzoquinol <=> S-Adenosyl-L-homocysteine + 5-Methoxy-2-methyl-3-(all-trans-polyprenyl)benzene-1,4-diol (R09737, EC 2.1.1.201). Catalysed by demethylmenaquinone methyltransferase / 2-methoxy-6-polyprenyl-1,4-benzoquinol methylase: ubiE (EY643_18645).
8. 5-Methoxy-2-methyl-3-(all-trans-polyprenyl)benzene-1,4-diol <=> 3-Demethylubiquinol. 5-Methoxy-2-methyl-3-(all-trans-polyprenyl)benzene-1,4-diol + Reduced acceptor + Oxygen <=> 3-Demethylubiquinol + Acceptor + H2O (R12067, EC 1.14.99.60). Catalysed by 3-demethoxyubiquinol 3-hydroxylase: coq7 (EY643_01825).
9. 3-Demethylubiquinol <=> Ubiquinol. S-Adenosyl-L-methionine + 3-Demethylubiquinol <=> S-Adenosyl-L-homocysteine + Ubiquinol (R12657, EC 2.1.1.64). Catalysed by 2-polyprenyl-6-hydroxyphenyl methylase / 3-demethylubiquinone-9 3-methyltransferase: ubiG.

## Deoxyribonucleotide biosynthesis, ADP/GDP/CDP/UDP => dATP/dGTP/dCTP/dUTP (module M00053, complete in this genome)
1. ADP <=> dADP. dADP + Thioredoxin disulfide + H2O <=> Thioredoxin + ADP (R02017, EC 1.17.4.1). Catalysed by ribonucleoside-diphosphate reductase alpha chain: EY643_15480, EY643_17135; ribonucleoside-diphosphate reductase beta chain: EY643_15485.
2. dADP <=> dATP. ATP + dADP <=> ADP + dATP (R01137, EC 2.7.4.6). Catalysed by nucleoside-diphosphate kinase: EY643_05160.
3. New starting compound: GDP <=> dGDP. dGDP + Thioredoxin disulfide + H2O <=> GDP + Thioredoxin (R02019, EC 1.17.4.1). Catalysed by ribonucleoside-diphosphate reductase alpha chain: EY643_15480, EY643_17135; ribonucleoside-diphosphate reductase beta chain: EY643_15485.
4. dGDP <=> dGTP. ATP + dGDP <=> ADP + dGTP (R01857, EC 2.7.4.6). Catalysed by nucleoside-diphosphate kinase: EY643_05160.
5. New starting compound: CDP <=> dCDP. dCDP + Thioredoxin disulfide + H2O <=> Thioredoxin + CDP (R02024, EC 1.17.4.1). Catalysed by ribonucleoside-diphosphate reductase alpha chain: EY643_15480, EY643_17135; ribonucleoside-diphosphate reductase beta chain: EY643_15485.
6. dCDP <=> dCTP. ATP + dCDP <=> ADP + dCTP (R02326, EC 2.7.4.6). Catalysed by nucleoside-diphosphate kinase: EY643_05160.
7. New starting compound: UDP <=> dUDP. dUDP + Thioredoxin disulfide + H2O <=> Thioredoxin + UDP (R02018, EC 1.17.4.1). Catalysed by ribonucleoside-diphosphate reductase alpha chain: EY643_15480, EY643_17135; ribonucleoside-diphosphate reductase beta chain: EY643_15485.
8. dUDP <=> dUTP. ATP + dUDP <=> ADP + dUTP (R02331, EC 2.7.4.6). Catalysed by nucleoside-diphosphate kinase: EY643_05160.

## Siroheme biosynthesis, glutamyl-tRNA => siroheme (module M00846, complete in this genome)
1. L-Glutamyl-tRNA(Glu) <=> (S)-4-Amino-5-oxopentanoate. Reaction R04109 (EY643_03640), as in step 2 of module M00121.
2. (S)-4-Amino-5-oxopentanoate <=> 5-Aminolevulinate. Reaction R02272 (hemL, EY643_07175), as in step 3 of module M00121.
3. 5-Aminolevulinate <=> Porphobilinogen. Reaction R00036 (hemB), as in step 4 of module M00121.
4. Porphobilinogen <=> Hydroxymethylbilane. Reaction R00084 (hemC), as in step 5 of module M00121.
5. Hydroxymethylbilane <=> Uroporphyrinogen III. Reaction R03165 (EY643_16460), as in step 6 of module M00121.
6. Uroporphyrinogen III <=> Precorrin 2. 2 S-Adenosyl-L-methionine + Uroporphyrinogen III <=> 2 S-Adenosyl-L-homocysteine + Precorrin 2 (R03194, EC 2.1.1.107). Catalysed by uroporphyrin-III C-methyltransferase / precorrin-2 dehydrogenase / sirohydrochlorin ferrochelatase: cobA (EY643_10110); uroporphyrin-III C-methyltransferase: EY643_16455.
7. Precorrin 2 <=> Sirohydrochlorin. Precorrin 2 + NAD+ <=> Sirohydrochlorin + NADH + H+ (R03947, EC 1.3.1.76). Catalysed by uroporphyrin-III C-methyltransferase / precorrin-2 dehydrogenase / sirohydrochlorin ferrochelatase: cobA.
8. Sirohydrochlorin <=> Siroheme. Siroheme + 2 H+ <=> Fe2+ + Sirohydrochlorin (R02864, EC 4.99.1.4). Catalysed by uroporphyrin-III C-methyltransferase / precorrin-2 dehydrogenase / sirohydrochlorin ferrochelatase: cobA.

## PreQ1 biosynthesis, GTP => 7-Aminomethyl-7-deazaguanine (module M00988, complete in this genome)
1. GTP <=> Formamidopyrimidine nucleoside triphosphate. Reaction R00428 (folE), as in step 1 of module M00126.
2. Formamidopyrimidine nucleoside triphosphate <=> 2,5-Diaminopyrimidine nucleoside triphosphate. Reaction R05046 (folE), as in step 2 of module M00126.
3. 2,5-Diaminopyrimidine nucleoside triphosphate <=> 2,5-Diamino-6-(5'-triphosphoryl-3',4'-trihydroxy-2'-oxopentyl)-amino-4-oxopyrimidine. Reaction R05048 (folE), as in step 3 of module M00126.
4. 2,5-Diamino-6-(5'-triphosphoryl-3',4'-trihydroxy-2'-oxopentyl)-amino-4-oxopyrimidine <=> 7,8-Dihydroneopterin 3'-triphosphate. Reaction R04639 (folE), as in step 4 of module M00126.
5. 7,8-Dihydroneopterin 3'-triphosphate <=> 6-Carboxy-5,6,7,8-tetrahydropterin. 7,8-Dihydroneopterin 3'-triphosphate + H2O <=> 6-Carboxy-5,6,7,8-tetrahydropterin + Acetaldehyde + Triphosphate (R09959, EC 4.1.2.50). Catalysed by 6-pyruvoyltetrahydropterin/6-carboxytetrahydropterin synthase: EY643_04110, queD (EY643_12515).
6. 6-Carboxy-5,6,7,8-tetrahydropterin <=> 7-Carboxy-7-carbaguanine. 6-Carboxy-5,6,7,8-tetrahydropterin <=> 7-Carboxy-7-carbaguanine + Ammonia (R10002, EC 4.3.99.3). Catalysed by 7-carboxy-7-deazaguanine synthase: queE (EY643_03315).
7. 7-Carboxy-7-carbaguanine <=> 7-Cyano-7-carbaguanine. 2 ATP + Ammonia + 7-Carboxy-7-carbaguanine <=> 2 AMP + 2 Diphosphate + 7-Cyano-7-carbaguanine (R09978, EC 6.3.4.20). Catalysed by 7-cyano-7-deazaguanine synthase: queC (EY643_03320).
8. 7-Cyano-7-carbaguanine <=> 7-Aminomethyl-7-carbaguanine. 7-Aminomethyl-7-carbaguanine + 2 NADP+ <=> 7-Cyano-7-carbaguanine + 2 NADPH + 2 H+ (R07605, EC 1.7.1.13). Catalysed by 7-cyano-7-deazaguanine reductase: queF (EY643_10365).

## Shikimate pathway, phosphoenolpyruvate + erythrose-4P => chorismate (module M00022, complete in this genome)
1. Phosphoenolpyruvate + D-Erythrose 4-phosphate <=> 2-Dehydro-3-deoxy-D-arabino-heptonate 7-phosphate. Phosphoenolpyruvate + D-Erythrose 4-phosphate + H2O <=> 2-Dehydro-3-deoxy-D-arabino-heptonate 7-phosphate + Orthophosphate (R01826, EC 2.5.1.54). Catalysed by 3-deoxy-7-phosphoheptulonate synthase: EY643_08290, EY643_10060, EY643_18185.
2. 2-Dehydro-3-deoxy-D-arabino-heptonate 7-phosphate <=> 3-Dehydroquinate. 2-Dehydro-3-deoxy-D-arabino-heptonate 7-phosphate <=> 3-Dehydroquinate + Orthophosphate (R03083, EC 4.2.3.4). Catalysed by 3-dehydroquinate synthase: EY643_18560.
3. 3-Dehydroquinate <=> 3-Dehydroshikimate. 3-Dehydroquinate <=> 3-Dehydroshikimate + H2O (R03084, EC 4.2.1.10). Catalysed by 3-dehydroquinate dehydratase II: aroQ (EY643_01865).
4. 3-Dehydroshikimate <=> Shikimate. Shikimate + NADP+ <=> 3-Dehydroshikimate + NADPH + H+ (R02413, EC 1.1.1.25). Catalysed by shikimate dehydrogenase: EY643_00115.
5. Shikimate <=> Shikimate 3-phosphate. ATP + Shikimate <=> ADP + Shikimate 3-phosphate (R02412, EC 2.7.1.71). Catalysed by shikimate kinase: EY643_00625, aroK (EY643_18565).
6. Shikimate 3-phosphate <=> 5-O-(1-Carboxyvinyl)-3-phosphoshikimate. Phosphoenolpyruvate + Shikimate 3-phosphate <=> Orthophosphate + 5-O-(1-Carboxyvinyl)-3-phosphoshikimate (R03460, EC 2.5.1.19). Catalysed by 3-phosphoshikimate 1-carboxyvinyltransferase: aroA (EY643_06515).
7. 5-O-(1-Carboxyvinyl)-3-phosphoshikimate <=> Chorismate. 5-O-(1-Carboxyvinyl)-3-phosphoshikimate <=> Chorismate + Orthophosphate (R01714, EC 4.2.3.5). Catalysed by chorismate synthase: EY643_10450.

## Pyridoxal phosphate biosynthesis, erythrose-4P => pyridoxal-P (module M00124, complete in this genome)
1. D-Erythrose 4-phosphate <=> 4-Phospho-D-erythronate. D-Erythrose 4-phosphate + NAD+ + H2O <=> 4-Phospho-D-erythronate + NADH + H+ (R01825, EC 1.2.1.72). Catalysed by D-erythrose 4-phosphate dehydrogenase: gapA (EY643_19005).
2. 4-Phospho-D-erythronate <=> 2-Oxo-3-hydroxy-4-phosphobutanoate. 4-Phospho-D-erythronate + NAD+ <=> 2-Oxo-3-hydroxy-4-phosphobutanoate + NADH + H+ (R04210, EC 1.1.1.290). Catalysed by erythronate-4-phosphate dehydrogenase: EY643_10415.
3. 2-Oxo-3-hydroxy-4-phosphobutanoate <=> O-Phospho-4-hydroxy-L-threonine. O-Phospho-4-hydroxy-L-threonine + 2-Oxoglutarate <=> 2-Oxo-3-hydroxy-4-phosphobutanoate + L-Glutamate (R05085, EC 2.6.1.52). Catalysed by phosphoserine aminotransferase: serC (EY643_06500).
4. O-Phospho-4-hydroxy-L-threonine <=> 2-Amino-3-oxo-4-phosphonooxybutyrate. O-Phospho-4-hydroxy-L-threonine + NAD+ <=> 2-Amino-3-oxo-4-phosphonooxybutyrate + NADH + H+ (R05681, EC 1.1.1.262). Catalysed by 4-hydroxythreonine-4-phosphate dehydrogenase: pdxA (EY643_01760).
5. 2-Amino-3-oxo-4-phosphonooxybutyrate <=> 3-Amino-2-oxopropyl phosphate. 2-Amino-3-oxo-4-phosphonooxybutyrate <=> 3-Amino-2-oxopropyl phosphate + CO2 (R07406, EC 1.1.1.262). Catalysed by 4-hydroxythreonine-4-phosphate dehydrogenase: pdxA.
6. 3-Amino-2-oxopropyl phosphate <=> Pyridoxine phosphate. 3-Amino-2-oxopropyl phosphate + 1-Deoxy-D-xylulose 5-phosphate <=> Pyridoxine phosphate + Orthophosphate + 2 H2O (R05838, EC 2.6.99.2). Catalysed by pyridoxine 5-phosphate synthase: EY643_06425.
7. Pyridoxine phosphate <=> Pyridoxal phosphate. Pyridoxine phosphate + Oxygen <=> Hydrogen peroxide + Pyridoxal phosphate (R00278, EC 1.4.3.5). Catalysed by pyridoxamine 5'-phosphate oxidase: pdxH (EY643_02175).

## UDP-MurNAc biosynthesis, Fru-6P => UDP-MurNAc (module M00995, complete in this genome)
1. D-Fructose 6-phosphate <=> D-Glucosamine 6-phosphate. L-Glutamine + D-Fructose 6-phosphate <=> L-Glutamate + D-Glucosamine 6-phosphate (R00768, EC 2.6.1.16). Catalysed by glutamine---fructose-6-phosphate transaminase (isomerizing): glmS (EY643_19340).
2. D-Glucosamine 6-phosphate <=> alpha-D-Glucosamine 1-phosphate. alpha-D-Glucosamine 1-phosphate <=> D-Glucosamine 6-phosphate (R02060, EC 5.4.2.10). Catalysed by phosphoglucosamine mutase: EY643_03525.
3. alpha-D-Glucosamine 1-phosphate <=> N-Acetyl-alpha-D-glucosamine 1-phosphate. Acetyl-CoA + alpha-D-Glucosamine 1-phosphate <=> CoA + N-Acetyl-alpha-D-glucosamine 1-phosphate (R05332, EC 2.3.1.157). Catalysed by bifunctional UDP-N-acetylglucosamine pyrophosphorylase / glucosamine-1-phosphate N-acetyltransferase: glmU (EY643_19345).
4. N-Acetyl-alpha-D-glucosamine 1-phosphate <=> UDP-N-acetyl-alpha-D-glucosamine. UTP + N-Acetyl-alpha-D-glucosamine 1-phosphate <=> Diphosphate + UDP-N-acetyl-alpha-D-glucosamine (R00416, EC 2.7.7.23). Catalysed by bifunctional UDP-N-acetylglucosamine pyrophosphorylase / glucosamine-1-phosphate N-acetyltransferase: glmU.
5. UDP-N-acetyl-alpha-D-glucosamine <=> UDP-N-acetyl-3-(1-carboxyvinyl)-D-glucosamine. Phosphoenolpyruvate + UDP-N-acetyl-alpha-D-glucosamine <=> UDP-N-acetyl-3-(1-carboxyvinyl)-D-glucosamine + Orthophosphate (R00660, EC 2.5.1.7). Catalysed by UDP-N-acetylglucosamine 1-carboxyvinyltransferase: murA (EY643_04470), murA (EY643_16650).
6. UDP-N-acetyl-3-(1-carboxyvinyl)-D-glucosamine <=> UDP-N-acetylmuramate. UDP-N-acetylmuramate + NAD+ <=> UDP-N-acetyl-3-(1-carboxyvinyl)-D-glucosamine + NADH + H+ (R03191, EC 1.3.1.98). Catalysed by UDP-N-acetylmuramate dehydrogenase: EY643_10885. Alternatively: UDP-N-acetylmuramate + NADP+ <=> UDP-N-acetyl-3-(1-carboxyvinyl)-D-glucosamine + NADPH + H+ (R03192, EC 1.3.1.98). Catalysed by UDP-N-acetylmuramate dehydrogenase: EY643_10885.

## Tryptophan biosynthesis, chorismate => tryptophan (module M00023, complete in this genome)
1. Chorismate <=> Anthranilate. Chorismate + Ammonia <=> Anthranilate + Pyruvate + H2O (R00985, EC 4.1.3.27). Catalysed by anthranilate synthase component I: EY643_01790; anthranilate synthase component II: EY643_01795. Alternatively: Chorismate + L-Glutamine <=> Anthranilate + Pyruvate + L-Glutamate (R00986, EC 4.1.3.27). Catalysed by anthranilate synthase component I: EY643_01790; anthranilate synthase component II: EY643_01795.
2. Anthranilate <=> N-(5-Phospho-D-ribosyl)anthranilate. N-(5-Phospho-D-ribosyl)anthranilate + Diphosphate <=> Anthranilate + 5-Phospho-alpha-D-ribose 1-diphosphate (R01073, EC 2.4.2.18). Catalysed by anthranilate phosphoribosyltransferase: trpD (EY643_01800).
3. N-(5-Phospho-D-ribosyl)anthranilate <=> 1-(2-Carboxyphenylamino)-1-deoxy-D-ribulose 5-phosphate (R03509, EC 5.3.1.24). Catalysed by phosphoribosylanthranilate isomerase: EY643_11275.
4. 1-(2-Carboxyphenylamino)-1-deoxy-D-ribulose 5-phosphate <=> Indoleglycerol phosphate. 1-(2-Carboxyphenylamino)-1-deoxy-D-ribulose 5-phosphate <=> Indoleglycerol phosphate + CO2 + H2O (R03508, EC 4.1.1.48). Catalysed by indole-3-glycerol phosphate synthase: trpC (EY643_01805).
5. Indoleglycerol phosphate <=> L-Tryptophan. L-Serine + Indoleglycerol phosphate <=> L-Tryptophan + D-Glyceraldehyde 3-phosphate + H2O (R02722, EC 4.2.1.20). Catalysed by tryptophan synthase alpha chain: EY643_11265; tryptophan synthase beta chain: trpB (EY643_11270).

## Ornithine biosynthesis, glutamate => ornithine (module M00028, complete in this genome)
1. L-Glutamate <=> N-Acetyl-L-glutamate. Acetyl-CoA + L-Glutamate <=> CoA + N-Acetyl-L-glutamate (R00259, EC 2.3.1.1). Catalysed by glutamate N-acetyltransferase / amino-acid N-acetyltransferase: argJ (EY643_04655); amino-acid N-acetyltransferase: EY643_00270.
2. N-Acetyl-L-glutamate <=> N-Acetyl-L-glutamate 5-phosphate. ATP + N-Acetyl-L-glutamate <=> ADP + N-Acetyl-L-glutamate 5-phosphate (R02649, EC 2.7.2.8). Catalysed by acetylglutamate kinase: argB (EY643_19195).
3. N-Acetyl-L-glutamate 5-phosphate <=> N-Acetyl-L-glutamate 5-semialdehyde. N-Acetyl-L-glutamate 5-semialdehyde + Orthophosphate + NADP+ <=> N-Acetyl-L-glutamate 5-phosphate + NADPH + H+ (R03443, EC 1.2.1.38). Catalysed by N-acetyl-gamma-glutamyl-phosphate reductase: EY643_01945.
4. N-Acetyl-L-glutamate 5-semialdehyde <=> N-Acetylornithine. N-Acetylornithine + 2-Oxoglutarate <=> N-Acetyl-L-glutamate 5-semialdehyde + L-Glutamate (R02283, EC 2.6.1.11). Catalysed by acetylornithine/N-succinyldiaminopimelate aminotransferase: EY643_15470.
5. N-Acetylornithine <=> L-Ornithine. N-Acetylornithine + H2O <=> Acetate + L-Ornithine (R00669, EC 3.5.1.16). Catalysed by acetylornithine deacetylase: EY643_00275. Alternatively: N-Acetylornithine + L-Glutamate <=> L-Ornithine + N-Acetyl-L-glutamate (R02282, EC 2.3.1.35). Catalysed by glutamate N-acetyltransferase / amino-acid N-acetyltransferase: argJ.

## Glyoxylate cycle (module M00012, complete in this genome)
1. Acetyl-CoA + Oxaloacetate <=> Citrate. Reaction R00351 (gltA, EY643_17835), as in step 1 of module M00009.
2. Citrate <=> cis-Aconitate. Reaction R01325 (EY643_11185), as in step 2 of module M00009.
3. cis-Aconitate <=> Isocitrate. Reaction R01900 (EY643_11185), as in step 2 of module M00009.
4. Isocitrate <=> Glyoxylate. Isocitrate <=> Succinate + Glyoxylate (R00479, EC 4.1.3.1). Catalysed by isocitrate/methylisocitrate lyase: EY643_05305.
5. Acetyl-CoA + Glyoxylate <=> (S)-Malate. (S)-Malate + CoA <=> Acetyl-CoA + H2O + Glyoxylate (R00472, EC 2.3.3.9). Catalysed by malate synthase: EY643_04705.
6. (S)-Malate <=> Oxaloacetate. Reaction R00342 (EY643_09460), as in step 10 of module M00009.

## Threonine biosynthesis, aspartate => homoserine => threonine (module M00018, complete in this genome)
1. L-Aspartate <=> 4-Phospho-L-aspartate. Reaction R00480 (EY643_13880), as in step 1 of module M00016.
2. 4-Phospho-L-aspartate <=> L-Aspartate 4-semialdehyde. Reaction R02291 (EY643_11290), as in step 2 of module M00016.
3. L-Aspartate 4-semialdehyde <=> L-Homoserine. L-Homoserine + NAD+ <=> L-Aspartate 4-semialdehyde + NADH + H+ (R01773, EC 1.1.1.3). Catalysed by homoserine dehydrogenase: EY643_07525. Alternatively: L-Homoserine + NADP+ <=> L-Aspartate 4-semialdehyde + NADPH + H+ (R01775, EC 1.1.1.3). Catalysed by homoserine dehydrogenase: EY643_07525.
4. L-Homoserine <=> O-Phospho-L-homoserine. ATP + L-Homoserine <=> ADP + O-Phospho-L-homoserine (R01771, EC 2.7.1.39). Catalysed by phosphoserine / homoserine phosphotransferase: thrH (EY643_10255).
5. O-Phospho-L-homoserine <=> L-Threonine. O-Phospho-L-homoserine + H2O <=> L-Threonine + Orthophosphate (R01466, EC 4.2.3.1). Catalysed by threonine synthase: EY643_07530.

## Guanine ribonucleotide biosynthesis, IMP => GDP,GTP (module M00050, complete in this genome)
1. IMP <=> Xanthosine 5'-phosphate. IMP + NAD+ + H2O <=> Xanthosine 5'-phosphate + NADH + H+ (R01130, EC 1.1.1.205). Catalysed by IMP dehydrogenase: guaB (EY643_05060).
2. Xanthosine 5'-phosphate <=> GMP. ATP + Xanthosine 5'-phosphate + Ammonia <=> AMP + Diphosphate + GMP (R01230, EC 6.3.5.2). Catalysed by GMP synthase (glutamine-hydrolysing): guaA (EY643_05065). Alternatively: ATP + Xanthosine 5'-phosphate + L-Glutamine + H2O <=> AMP + Diphosphate + GMP + L-Glutamate (R01231, EC 6.3.5.2). Catalysed by GMP synthase (glutamine-hydrolysing): guaA.
3. GMP <=> GDP. ATP + GMP <=> ADP + GDP (R00332, EC 2.7.4.8). Catalysed by guanylate kinase: EY643_19230.
4. GDP <=> GTP. ATP + GDP <=> ADP + GTP (R00330, EC 2.7.4.6). Catalysed by nucleoside-diphosphate kinase: EY643_05160.

## Pyrimidine ribonucleotide biosynthesis, UMP => UDP/UTP,CDP/CTP (module M00052, complete in this genome)
1. UMP <=> UDP. ATP + UMP <=> ADP + UDP (R00158, EC 2.7.4.22). Catalysed by uridylate kinase: EY643_14065.
2. UDP <=> UTP. ATP + UDP <=> ADP + UTP (R00156, EC 2.7.4.6). Catalysed by nucleoside-diphosphate kinase: EY643_05160.
3. UTP <=> CTP. ATP + UTP + Ammonia <=> ADP + Orthophosphate + CTP (R00571, EC 6.3.4.2). Catalysed by CTP synthase: EY643_07575. Alternatively: ATP + UTP + L-Glutamine + H2O <=> ADP + Orthophosphate + CTP + L-Glutamate (R00573, EC 6.3.4.2). Catalysed by CTP synthase: EY643_07575.
4. CTP <=> CDP. ATP + CDP <=> ADP + CTP (R00570, EC 2.7.4.6). Catalysed by nucleoside-diphosphate kinase: EY643_05160.

## Glucuronate degradation, glucuronate => pyruvate + glyceraldehyde-3P (module M00061, complete in this genome)
1. D-Glucuronate <=> D-Fructuronate (R01482, EC 5.3.1.12). Catalysed by glucuronate isomerase: uxaC (EY643_09900).
2. D-Fructuronate <=> D-Mannonate. D-Mannonate + NAD+ <=> D-Fructuronate + NADH + H+ (R02454, EC 1.1.1.57). Catalysed by fructuronate reductase: EY643_09895.
3. D-Mannonate <=> 2-Dehydro-3-deoxy-D-gluconate. D-Mannonate <=> 2-Dehydro-3-deoxy-D-gluconate + H2O (R05606, EC 4.2.1.8). Catalysed by mannonate dehydratase: uxuA (EY643_09925); mannonate dehydratase: EY643_11950.
4. 2-Dehydro-3-deoxy-D-gluconate <=> 2-Dehydro-3-deoxy-6-phospho-D-gluconate. ATP + 2-Dehydro-3-deoxy-D-gluconate <=> ADP + 2-Dehydro-3-deoxy-6-phospho-D-gluconate (R01541, EC 2.7.1.45). Catalysed by 2-dehydro-3-deoxygluconokinase: EY643_05720.
5. 2-Dehydro-3-deoxy-6-phospho-D-gluconate <=> Pyruvate + D-Glyceraldehyde 3-phosphate. 2-Dehydro-3-deoxy-6-phospho-D-gluconate <=> D-Glyceraldehyde 3-phosphate + Pyruvate (R05605, EC 4.1.2.14). Catalysed by 2-dehydro-3-deoxyphosphogluconate aldolase / (4S)-4-hydroxy-2-oxoglutarate aldolase: eda (EY643_13450).

## NAD biosynthesis, aspartate => quinolinate => NAD (module M00115, complete in this genome)
1. L-Aspartate <=> Iminoaspartate. L-Aspartate + Oxygen <=> Iminoaspartate + Hydrogen peroxide (R00481, EC 1.4.3.16). Catalysed by L-aspartate oxidase: EY643_13115.
2. Iminoaspartate <=> Quinolinate. Quinolinate + 2 H2O + Orthophosphate <=> Iminoaspartate + Glycerone phosphate (R04292, EC 2.5.1.72). Catalysed by quinolinate synthase: nadA (EY643_14340).
3. Quinolinate <=> Nicotinate D-ribonucleotide. Nicotinate D-ribonucleotide + Diphosphate + CO2 <=> Quinolinate + 5-Phospho-alpha-D-ribose 1-diphosphate (R03348, EC 2.4.2.19). Catalysed by nicotinate-nucleotide pyrophosphorylase (carboxylating): EY643_04725.
4. Nicotinate D-ribonucleotide <=> Deamino-NAD+. ATP + Nicotinate D-ribonucleotide <=> Diphosphate + Deamino-NAD+ (R03005, EC 2.7.7.18). Catalysed by nicotinate-nucleotide adenylyltransferase: nadD (EY643_15445).
5. Deamino-NAD+ <=> NAD+. ATP + Deamino-NAD+ + L-Glutamine + H2O <=> AMP + Diphosphate + NAD+ + L-Glutamate (R00257, EC 6.3.5.1). Catalysed by NAD+ synthase (glutamine-hydrolysing): EY643_03810.

## Pentose phosphate pathway, non-oxidative phase, fructose-6P => ribose-5P (module M00007, complete in this genome)
1. D-Fructose 6-phosphate + D-Glyceraldehyde 3-phosphate <=> D-Erythrose 4-phosphate + D-Xylulose 5-phosphate (R01067, EC 2.2.1.1). Catalysed by transketolase: tkt (EY643_19010).
